Cyanoamino acid metabolism - Bradyrhizobium sp. ORS 285
KEGG pathway bro00460
Organism: Bradyrhizobium sp. ORS 285 (Prokaryotes > Bacteria > Alphaproteobacteria > Bradyrhizobium)
The steps and any description are KEGG's general ones. This genome's genes are matched to them by orthology.
Class: Metabolism > Metabolism of other amino acids

Reactions
Formamide => Ammonia. Formamide + H2O <=> Formate + Ammonia (R00524, EC 3.5.1.49). Catalysed by formamidase: amiF (BRAD285_7717), fmdA (BRAD285_7028).
alpha-Aminopropiononitrile => Alanine. alpha-Aminopropiononitrile + 2 H2O <=> Alanine + Ammonia (R03542, EC 3.5.5.1). Catalysed by nitrilase: nitA (BRAD285_4314).
gamma-Amino-gamma-cyanobutanoate => Glutamate. gamma-Amino-gamma-cyanobutanoate + 2 H2O <=> Glutamate + Ammonia (R01887, EC 3.5.5.1). Catalysed by nitrilase: nitA.
3-Cyano-L-alanine => gamma-Glutamyl-beta-cyanoalanine. 3-Cyano-L-alanine + L-Glutamate <=> gamma-Glutamyl-beta-cyanoalanine + H2O (R03970, EC 2.3.2.2). Catalysed by gamma-glutamyltranspeptidase / glutathione hydrolase: BRAD285_0901, BRAD285_5869, BRAD285_5415, BRAD285_4843, ggt (BRAD285_7315).
3-Aminopropiononitrile => gamma-Glutamyl-beta-aminopropiononitrile. 3-Aminopropiononitrile + L-Glutamate <=> gamma-Glutamyl-beta-aminopropiononitrile + H2O (R03971, EC 2.3.2.2). Catalysed by gamma-glutamyltranspeptidase / glutathione hydrolase: BRAD285_0901, BRAD285_5869, BRAD285_5415, BRAD285_4843, ggt.
Dhurrin => (S)-4-Hydroxymandelonitrile. Dhurrin + H2O <=> (S)-4-Hydroxymandelonitrile + beta-D-Glucose (R10035, EC 3.2.1.21). Catalysed by beta-glucosidase: bglA (BRAD285_5825), BRAD285_3529.
Glycine <=> L-Serine. 5,10-Methylenetetrahydrofolate + Glycine + H2O <=> Tetrahydrofolate + L-Serine (R00945, EC 2.1.2.1). Catalysed by glycine hydroxymethyltransferase: glyA (BRAD285_4187).
Prunasin => Mandelonitrile. Prunasin + H2O <=> Mandelonitrile + D-Glucose (R02558, EC 3.2.1.21). Catalysed by beta-glucosidase: bglA, BRAD285_3529.
Amygdalin => Prunasin. Prunasin + D-Glucose <=> Amygdalin + H2O (R02985, EC 3.2.1.21). Catalysed by beta-glucosidase: bglA, BRAD285_3529.
Lotaustralin => (2R)-2-Hydroxy-2-methylbutanenitrile. Lotaustralin + H2O <=> (2R)-2-Hydroxy-2-methylbutanenitrile + beta-D-Glucose (R10039, EC 3.2.1.21). Catalysed by beta-glucosidase: bglA, BRAD285_3529.
Linamarin => Acetone cyanohydrin. Linamarin + H2O <=> Acetone cyanohydrin + beta-D-Glucose (R10040, EC 3.2.1.21). Catalysed by beta-glucosidase: bglA, BRAD285_3529.
